map00051 in Lactiplantibacillus plantarum WCFS1
Subsystem of AU3 (SystemsBioinformatics/pub-data), a genome-scale metabolic model of Lactiplantibacillus plantarum WCFS1. It holds 23 reactions and 30 genes.

1. GDP-mannose phyrophosphatase (GDPMNP), EC 3.6.1.-, 3.6.1.21
   H2O + GDP-D-mannose => GMP C10H12N5O8P + 2 H+ + D-Mannose 1-phosphate  (cytosol)
   Genes: (lp_2762) or (lp_2183)

2. Phosphomannomutase (PMANM), EC 5.4.2.8
   D-Mannose 1-phosphate <=> D-Mannose 6-phosphate  (cytosol)
   Genes: (lp_0764) or (lp_0820)

3. Mannose-6-phosphate isomerase (MAN6PI), EC 5.3.1.8
   D-Mannose 6-phosphate <=> D-Fructose 6-phosphate  (cytosol)
   Genes: lp_2384

4. Mannitol-1-phosphate 5-dehydrogenase (M1PD), EC 1.1.1.17
   NAD+ + D-Mannitol 1-phosphate <=> D-Fructose 6-phosphate + NADH + H+  (cytosol)
   Genes: lp_0233

5. Phosphofructokinase (PFK), EC 2.7.1.11
   ATP C10H12N5O13P3 + D-Fructose 6-phosphate => ADP C10H12N5O10P2 + H+ + D-Fructose 1,6-bisphosphate  (cytosol)
   Genes: lp_1898 and lp_2096

6. Fructose-bisphosphatase (FBP), EC 3.1.3.11
   H2O + D-Fructose 1,6-bisphosphate => D-Fructose 6-phosphate + Phosphate  (cytosol)
   Genes: (lp_0475) or (lp_2147)

7. Fructose-bisphosphate aldolase (FBA), EC 4.1.2.13
   D-Fructose 1,6-bisphosphate <=> Dihydroxyacetone phosphate + Glyceraldehyde 3-phosphate  (cytosol)
   Genes: lp_0330

8. Rhamnulose-1-phosphate aldolase (RMPA), EC 4.1.2.19
   L-Rhamnulose 1-phosphate <=> L-Lactaldehyde + Dihydroxyacetone phosphate  (cytosol)
   Genes: (lp_3595) or (lp_3592)

9. L-fuculose 1-phosphate aldolase (FCLPA), EC 4.1.2.17
   L-Fuculose 1-phosphate <=> Dihydroxyacetone phosphate + L-Lactaldehyde  (cytosol)
   Genes: (lp_3592) or (lp_3555)

10. Triose-phosphate isomerase (TPI), EC 5.3.1.1
   Dihydroxyacetone phosphate <=> Glyceraldehyde 3-phosphate  (cytosol)
   Genes: (lp_0790) or (lp_0791)

11. Sedoheptulose 1,7-bisphosphate D-glyceraldehyde-3-phosphate-lyase (FBA3), EC 4.1.2, 4.1.2.13
   Sedoheptulose 1,7-bisphosphate <=> D-Erythrose 4-phosphate + Dihydroxyacetone phosphate  (cytosol)
   Genes: lp_0330

12. D Fructose 1 phosphate D glyceraldehyde 3 phosphate lyase (FBA2), EC 4.1.2.13
   D-Fructose 1-phosphate <=> D-Glyceraldehyde + Dihydroxyacetone phosphate  (cytosol)
   Genes: lp_0330

13. GDP-D-mannose dehydratase (GMAND), EC 4.2.1.47
   GDP-D-mannose => GDP-4-dehydro-6-deoxy-D-mannose + H2O  (cytosol)
   Genes: lp_1190

14. Phosphofructokinase (s7p) (PFK_3), EC 2.7.1, 2.7.1.11
   Sedoheptulose 7-phosphate + ATP C10H12N5O13P3 => ADP C10H12N5O10P2 + Sedoheptulose 1,7-bisphosphate + H+  (cytosol)
   Genes: lp_1898

15. Ribose-5-phosphate isomerase (RPI), EC 5.3.1.6
   Alpha-D-Ribose 5-phosphate <=> D-Ribulose 5-phosphate  (cytosol)
   Genes: lp_0602

16. D sorbitol dehydrogenase  D fructose producing (SBTD_D2), EC 1.1.1.14, 1.1.1.15
   D-Sorbitol + NAD+ => H+ + NADH + D-Fructose  (cytosol)
   Genes: lp_3545

17. Hexokinase (D-fructose:ATP) (HEX7), EC 2.7.1.1, 2.7.1.4
   ATP C10H12N5O13P3 + D-Fructose => D-Fructose 6-phosphate + H+ + ADP C10H12N5O10P2  (cytosol)
   Genes: (lp_0441) or (lp_3630) or (lp_2595) or (lp_2965) or (lp_3567) or (lp_2251) or (lp_3660) or (lp_3637) or (lp_0184)

18. Fructose-1-phosphate kinase (FRUK), EC 2.7.1.56
   D-Fructose 1-phosphate + ATP C10H12N5O13P3 => ADP C10H12N5O10P2 + H+ + D-Fructose 1,6-bisphosphate  (cytosol)
   Genes: lp_2096

19. Arabinose reductase (ARABR), EC 1.1.1.2, 1.1.1.21
   L-Arabinose + NADPH + H+ => L Arabinitol C5H12O5 + NADP+  (cytosol)
   Genes: lp_3403

20. L-rhamnose isomerase (RMI), EC 5.3.1.14
   L-Rhamnose <=> L-Rhamnulose  (cytosol)
   Genes: lp_3593

21. Rhamnulokinase (RMK), EC 2.7.1.5
   ATP C10H12N5O13P3 + L-Rhamnulose => ADP C10H12N5O10P2 + L-Rhamnulose 1-phosphate + H+  (cytosol)
   Genes: lp_3595

22. ADPglucose diphosphatase (ADPGLC), EC 3.6.1.13, 3.6.1.21, 3.6.1.9
   H2O + ADPglucose C16H23N5O15P2 => AMP C10H12N5O7P + D-Glucose 1-phosphate + 2 H+  (cytosol)
   Genes: (lp_2762) or (lp_2183)

23. Phosphofructokinase (PFK_2), EC 2.7.1.11, 2.7.1.144, 2.7.1.56
   D-Tagatose 6-phosphate + ATP C10H12N5O13P3 => ADP C10H12N5O10P2 + D-Tagatose 1,6-biphosphate + H+  (cytosol)
   Genes: (lp_1898) or (lp_2096)

Genes: lp_2762, lp_2183, lp_1190, lp_3595, lp_3592, lp_0764, lp_0820, lp_0233, lp_1898, lp_3555, lp_2096, lp_0602, lp_3545, lp_2384, lp_0790, lp_0791, lp_0441, lp_3630, lp_2595, lp_2965, lp_3567, lp_2251, lp_3660, lp_3637, lp_0184, lp_3403, lp_3593, lp_0330, lp_0475, lp_2147